Drug metabolism in Bacillus cereus FRI 35
Subsystem of AGORA2 Bacillus cereus FRI 35, a genome-scale metabolic model of Bacillus cereus FRI 35, version 2.01. It holds 8 reactions and 9 genes.

reaction | equation | compartment | EC | gene rule | PMID
5-aminosalicylic acid acetylation | 5-Aminosalicylic Acid (Mesalamine) + Acetyl-CoA -> N-Acetyl-5-Aminosalicylic Acid + CoA | cytosol | - | 1217984.3.3582_48.peg or 1217984.3.4264_48.peg | -
Glycerone Phosphate Phosphohydrolase (Fostamatinib) | O2 [extracellular space] + R788 (Fostamatinib) [extracellular space] -> CO2 [extracellular space] + H+ [cytosol] + phosphate [cytosol] + R406 [extracellular space] | several | - | 1217984.3.2717.peg or 1217984.3.3992.peg | -
Chloramphenicol Microbiota nitroreduction | Chloramphenicol + H+ + NADPH <-> H2O + NADP+ + Nitrosochloramphenicol | cytosol | - | 1217984.3.3948.peg | -
Clonazepam Microbiota nitroreduction | Clonazepam + 3 H+ + 3 NADPH <-> 7-Aminoclonazepam + 2 H2O + 3 NADP+ | cytosol | - | 1217984.3.3948.peg | -
Cytidine Deaminase (Gemcitabine) | Gemcitabine + H2O + H+ -> 2,2-Difluorodeoxyuridine + Ammonium | cytosol | - | 1217984.3.2760.peg or 1217984.3.4132.peg or 1217984.3.5049.peg | -
Cytosine Deaminase (5-Fluorocytosine) | 5-Fluorocytosine + H2O + H+ -> 5-Fluorouracil + Ammonium | cytosol | - | 1217984.3.2567.peg | -
5-aminosalicylic acid acetylation | Acetyl-CoA + Isoniazid <-> N-Acetylisoniazid + CoA | cytosol | - | 1217984.3.3582_48.peg or 1217984.3.4264_48.peg | -
Nitrazepam Microbiota nitroreduction | 3 H+ + 3 NADPH + Nitrazepam, Benzalin, Neozepam <-> 7-Amino Nitrozepam + 2 H2O + 3 NADP+ | cytosol | - | 1217984.3.3948.peg | -

Genes: 1217984.3.3582_48.peg, 1217984.3.4264_48.peg, 1217984.3.2717.peg, 1217984.3.3992.peg, 1217984.3.3948.peg, 1217984.3.2760.peg, 1217984.3.4132.peg, 1217984.3.5049.peg, 1217984.3.2567.peg